Cardiolipin Biosynthesis CL(i-13:0/17:0/18:2(9Z,11Z)/a-25:0) (SMP0302887)

Organism: Mus musculus
Category: Metabolite Pathway / Metabolic

Description:
Cardiolipin (CL) is an important component of the inner mitochondrial membrane where it constitutes about 20% of the total lipid composition. It is essential for the optimal function of numerous enzymes that are involved in mitochondrial energy metabolism (Wikipedia). Cardiolipin biosynthesis occurs mainly in the mitochondria, but there also exists an alternative synthesis route for CDP-diacylglycerol that takes place in the endoplasmic reticulum. This second route may supplement this pathway. All membrane-localized enzymes are coloured dark green in the image. First, dihydroxyacetone phosphate (or glycerone phosphate) from glycolysis is used by the cytosolic enzyme glycerol-3-phosphate dehydrogenase [NAD(+)] to synthesize sn-glycerol 3-phosphate. Second, the mitochondrial outer membrane enzyme glycerol-3-phosphate acyltransferase esterifies an acyl-group to the sn-1 position of sn-glycerol 3-phosphate to form 1-acyl-sn-glycerol 3-phosphate (lysophosphatidic acid or LPA). Third, the enzyme 1-acyl-sn-glycerol-3-phosphate acyltransferase converts LPA into phosphatidic acid (PA or 1,2-diacyl-sn-glycerol 3-phosphate) by esterifying an acyl-group to the sn-2 position of the glycerol backbone. PA is then transferred to the inner mitochondrial membrane to continue cardiolipin synthesis. Fourth, magnesium-dependent phosphatidate cytidylyltransferase catalyzes the conversion of PA into CDP-diacylglycerol. Fifth, CDP-diacylglycerol--glycerol-3-phosphate 3-phosphatidyltransferase synthesizes phosphatidylglycerophosphate (PGP). Sixth, phosphatidylglycerophosphatase and protein-tyrosine phosphatase dephosphorylates PGP to form phosphatidylglycerol (PG). Last, cardiolipin synthase catalyzes the synthesis of cardiolipin by transferring a phosphatidyl group from a second CDP-diacylglycerol to PG. It requires a divalent metal cation cofactor.

References:
PMID 3027100, PMID 3755721, PMID 3015943, PMID 1721057, PMID 16682971, PMID 16141072